bile acid 7alpha-dehydroxylation in an organism or community that the file does not name
Subsystem of filtered-Reactions.tbl (DriesClose/Validation-PaRMMoSaHN), a genome-scale metabolic model of an organism or community that the file does not name. It holds 6 reactions and 8 genes.

- NAD + Lithocholate ⇌ H+ + NADH + 3-Oxo-5beta-cholanate in the cytosol. 3alpha-Hydroxy-5beta-cholanate:NAD+ oxidoreductase (EC 1.1.1.52), encoded by BPNJPA_01110 or BPNJPA_11620.
- NAD + 3-dehydrocholoyl-CoA → H+ + NADH + 3-dehydro-delta4-choloyl-CoA in the cytosol. BAI3OXO-OXRED-RXN (EC 1.3.1.115), encoded by BPNJPA_03350 or BPNJPA_03560 or BPNJPA_06575 or BPNJPA_07510 or BPNJPA_08855.
- NAD + 3-dehydrochenodeoxycholoyl-CoA ⇌ H+ + NADH + 7alpha-hydroxy-3-oxochol-4-en-24-oyl-CoA in the cytosol. 3-oxocholoyl-CoA 4-desaturase (EC 1.3.1.115), encoded by BPNJPA_03350 or BPNJPA_03560 or BPNJPA_06575 or BPNJPA_07510 or BPNJPA_08855.
- H+ + NADH + 12-alpha-hydroxy-3 oxochol-4-enoate → NAD + (5beta,12alpha)-12-hydroxy-3-oxocholan-24-oate in the cytosol. rxn43871_c0 (EC 1.3.1.114), encoded by BPNJPA_08170.
- NAD + Deoxycholate ⇌ H+ + NADH + (5beta,12alpha)-12-hydroxy-3-oxocholan-24-oate in the cytosol. 3alpha-hydroxycholanate dehydrogenase (NAD+) utilizing DCA, encoded by BPNJPA_01110 or BPNJPA_11620.
- H+ + NADH + 3-oxochol-4-en-24-oate-c0 → NAD + 3-Oxo-5beta-cholanate in the cytosol. 3-dehydro-bile acid Δ4,6-reductase (EC 1.3.1.114), encoded by BPNJPA_08170.

Genes: BPNJPA_01110, BPNJPA_11620, BPNJPA_03350, BPNJPA_03560, BPNJPA_06575, BPNJPA_07510, BPNJPA_08855, BPNJPA_08170